UMP biosynthesis I in an organism or community that the file does not name
Subsystem of akk_GCF_018847155.1 (Zhangjyfree/fast-mic-manuscript), a genome-scale metabolic model of an organism or community that the file does not name. It holds 11 reactions and 7 genes.

1. hydrogen-carbonate:L-glutamine amido-ligase (ADP-forming, carbamate-phosphorylating), EC 6.3.5.5
   H2O + 2 ATP + L-Glutamine + H2CO3 => Phosphate + 2 H+ + 2 ADP + Carbamoylphosphate + L-Glutamate  (cytosol)
   Genes: (NZ_CP072024_1_1166 or NZ_CP072024_1_457) and NZ_CP072024_1_458

2. Carbamoyl-phosphate:L-aspartate carbamoyltransferase, EC 2.1.3.2
   Carbamoylphosphate + L-Aspartate <=> Phosphate + H+ + N-Carbamoyl-L-aspartate  (cytosol)
   Genes: NZ_CP072024_1_168

3. (S)-Dihydroorotate amidohydrolase, EC 3.5.2.3
   H2O + S-Dihydroorotate <=> H+ + N-Carbamoyl-L-aspartate  (cytosol)
   Genes: NZ_CP072024_1_167 or NZ_CP072024_1_2204

4. rxn07456, EC 6.3.5.5
   NH3 + 2 ATP + H2CO3 => Phosphate + 2 H+ + 2 ADP + Carbamoylphosphate  (cytosol)
   Genes: (NZ_CP072024_1_1166 or NZ_CP072024_1_457) and NZ_CP072024_1_458

5. (S)-dihydroorotate:quinone oxidoreductase, EC 1.3.5.2
   S-Dihydroorotate + Ubiquinone-8 => Orotate + Ubiquinol-8  (cytosol)
   Genes: NZ_CP072024_1_1415

6. Orotidine-5'-phosphate:diphosphate phospho-alpha-D-ribosyl-transferase, EC 2.4.2.10
   PRPP + Orotate => PPi + H+ + Orotidylic acid  (cytosol)

7. orotidine-5'-phosphate carboxy-lyase (UMP-forming), EC 4.1.1.23
   H+ + Orotidylic acid => CO2 + UMP  (cytosol)

8. 5-fluorouridine monophosphate:diphosphate phospho-alpha-D-ribosyl-transferase, EC 2.4.2.10
   PRPP + 5-FU => PPi + 5-Fluorouridine monophosphate  (cytosol)

9. dihydroorotate dehydrogenase, EC 1.3.5.2
   S-Dihydroorotate + Menaquinone 7 => Orotate + mql7  (cytosol)
   Genes: NZ_CP072024_1_1415

10. dihydroorotate dehydrogenase, EC 1.3.5.2
   S-Dihydroorotate + methylmenaquinone 7 => Orotate + methymenaquinol 7  (cytosol)
   Genes: NZ_CP072024_1_1415

11. (S)-dihydroorotate:quinone oxidoreductase, EC 1.3.5.2
   S-Dihydroorotate + Chinone => Orotate + Quinol  (cytosol)
   Genes: NZ_CP072024_1_1415